Cardiolipin Biosynthesis CL(20:3(11Z,14Z,17Z)/18:0/18:0/18:1(9Z)) (SMP0694292)

Organism: Rattus norvegicus
Category: Metabolite Pathway / Metabolic
Propagated by homology from SMP0238390

Summary:
Cardiolipin (CL) is an important component of the inner mitochondrial membrane where it constitutes about 20% of the total lipid composition. It is essential for the optimal function of numerous enzymes that are involved in mitochondrial energy metabolism (Wikipedia). Cardiolipin biosynthesis occurs mainly in the mitochondria, but there also exists an alternative synthesis route for CDP-diacylglycerol that takes place in the endoplasmic reticulum. This second route may supplement this pathway. All membrane-localized enzymes are coloured dark green in the image. First, dihydroxyacetone phosphate (or glycerone phosphate) from glycolysis is used by the cytosolic enzyme glycerol-3-phosphate dehydrogenase [NAD(+)] to synthesize sn-glycerol 3-phosphate. Second, the mitochondrial outer membrane enzyme glycerol-3-phosphate acyltransferase esterifies an acyl-group to the sn-1 position of sn-glycerol 3-phosphate to form 1-acyl-sn-glycerol 3-phosphate (lysophosphatidic acid or LPA). Third, the enzyme 1-acyl-sn-glycerol-3-phosphate acyltransferase converts LPA into phosphatidic acid (PA or 1,2-diacyl-sn-glycerol 3-phosphate) by esterifying an acyl-group to the sn-2 position of the glycerol backbone. PA is then transferred to the inner mitochondrial membrane to continue cardiolipin synthesis. Fourth, magnesium-dependent phosphatidate cytidylyltransferase catalyzes the conversion of PA into CDP-diacylglycerol. Fifth, CDP-diacylglycerol--glycerol-3-phosphate 3-phosphatidyltransferase synthesizes phosphatidylglycerophosphate (PGP). Sixth, phosphatidylglycerophosphatase and protein-tyrosine phosphatase dephosphorylates PGP to form phosphatidylglycerol (PG). Last, cardiolipin synthase catalyzes the synthesis of cardiolipin by transferring a phosphatidyl group from a second CDP-diacylglycerol to PG. It requires a divalent metal cation cofactor.

References:
PMID 15057822, PMID 22673903, PMID 15489334, PMID 15632090